1263756.3 (emmamglass/Bacterial_Pathogens_GENRE_Database): Valine, leucine and isoleucine degradation
Organism: Mycoplasmoides pneumoniae 54089
4 reactions and 1 gene.
The model file names no subsystems; reactions are grouped by the subsystem or pathway that their identifiers have in BiGG, VMH, KEGG or MetaCyc, so a group may be only a fragment of its pathway.
Gene identifiers with a prefix, such as dex:HWD60_13890, appear to be sequence matches in KEGG and can belong to other species.

1. (S)-3-Hydroxyisobutyryl-CoA hydro-lyase, EC 4.2.1.17
   Methacrylyl-CoA + H2O <-> (S)-3-Hydroxyisobutyryl-CoA  (cytosol)
   Genes: dex:HWD60_13890

2. Enoyl-Coa Hydratase, 3-Hydroxyisovaleryl-Coa Forming, EC 4.2.1.17
   Dimethylacryloyl-CoA + H2O <-> 3-Hydroxyisovaleryl-CoA  (cytosol)
   Genes: dex:HWD60_13890

3. Unsaturated Acyl-Coa Hydratase, EC 4.2.1.17
   2-methyl-3-hydroxy-butyryl-CoA <-> Tiglyl-CoA + H2O  (cytosol)
   Genes: dex:HWD60_13890

4. L-Isoleucine:2-oxoglutarate aminotransferase, EC 2.6.1.42
   2-Oxoglutarate + L-Isoleucine <-> 3MOP + L-Glutamate  (cytosol)